Lactobacillus mucosae CRL573 (Tjmoutinho/Lactobacillus): Reactions with no subsystem (part 2 of 2)
Organism: Limosilactobacillus mucosae
317 reactions and 259 genes.

reaction | equation | compartment | EC | gene rule | PMID
rxn05401_c: 13-methyl-3-oxo-tetra-decanoyl-ACP:NADP+ oxidoreductase | NADPH + H+ + 13-methyl-3-oxo-tetra-decanoyl-ACP => NADP + 13-methyl-3-hydroxy-tetra-decanoyl-ACP | cytosol | 1.1.1.0 | - | -
rxn05402_c: 13-methyl-3-hydroxy-tetra-decanoyl-ACP hydro-lyase | 13-methyl-3-hydroxy-tetra-decanoyl-ACP => H2O + 13-methyl-trans-tetra-dec-2-enoyl-ACP | cytosol | 4.2.1.0 | - | -
rxn05443_c: 13-methyl-trans-tetra-dec-2-enoyl-ACP:NAD+ oxidoreductase (A-specific) | NADH + H+ + 13-methyl-trans-tetra-dec-2-enoyl-ACP => NAD + 13-methyl-tetra-decanoyl-ACP | cytosol | 1.3.1.0 | 97478_._10_._peg_._2604 or 97478_._10_._peg_._2605 | -
rxn05404_c: 13-methyl-tetra-decanoyl-ACP:malonyl-[acyl-carrier-protein] C-acyltransferase (decarboxylating) | Malonyl-acyl-carrierprotein- + 13-methyl-tetra-decanoyl-ACP => CO2 + ACP + 15-methyl-3-oxo-hexa-decanoyl-ACP | cytosol | 2.3.1.0 | (97478_._10_._peg_._2619 or 97478_._10_._peg_._2620) and 97478_._10_._peg_._2613 | -
rxn05405_c: 15-methyl-3-oxo-hexa-decanoyl-ACP:NADP+ oxidoreductase | NADPH + H+ + 15-methyl-3-oxo-hexa-decanoyl-ACP => NADP + 15-methyl-3-hydroxy-hexa-decanoyl-ACP | cytosol | 1.1.1.0 | - | -
rxn05406_c: 15-methyl-3-hydroxy-hexa-decanoyl-ACP hydro-lyase | 15-methyl-3-hydroxy-hexa-decanoyl-ACP => H2O + 15-methyl-trans-hexa-dec-2-enoyl-ACP | cytosol | 4.2.1.0 | - | -
rxn05444_c: 15-methyl-trans-hexa-dec-2-enoyl-ACP:NAD+ oxidoreductase (A-specific) | NADH + H+ + 15-methyl-trans-hexa-dec-2-enoyl-ACP => NAD + 15-methyl-hexa-decanoyl-ACP | cytosol | 1.3.1.0 | 97478_._10_._peg_._2604 or 97478_._10_._peg_._2605 | -
rxn05360_c: 4-methyl-3-oxo-hexanoyl-ACP:NADP+ oxidoreductase | NADPH + H+ + 4-methyl-3-oxo-hexanoyl-ACP => NADP + 4-methyl-3-hydroxy-hexanoyl-ACP | cytosol | 1.1.1.0 | - | -
rxn05361_c: 4-methyl-3-hydroxy-hexanoyl-ACP hydro-lyase | 4-methyl-3-hydroxy-hexanoyl-ACP => H2O + 4-methyl-trans-hex-2-enoyl-ACP | cytosol | 4.2.1.0 | - | -
rxn05433_c: 4-methyl-trans-hex-2-enoyl-ACP:NAD+ oxidoreductase (A-specific) | NADH + H+ + 4-methyl-trans-hex-2-enoyl-ACP => NAD + 4-methyl-hexanoyl-ACP | cytosol | 1.3.1.0 | 97478_._10_._peg_._2604 or 97478_._10_._peg_._2605 | -
rxn05363_c: 4-methyl-hexanoyl-ACP:malonyl-[acyl-carrier-protein] C-acyltransferase (decarboxylating) | Malonyl-acyl-carrierprotein- + 4-methyl-hexanoyl-ACP => CO2 + ACP + 6-methyl-3-oxo-octanoyl-ACP | cytosol | 2.3.1.0 | (97478_._10_._peg_._2619 or 97478_._10_._peg_._2620) and 97478_._10_._peg_._2613 | -
rxn05364_c: 6-methyl-3-oxo-octanoyl-ACP:NADP+ oxidoreductase | NADPH + H+ + 6-methyl-3-oxo-octanoyl-ACP => NADP + 6-methyl-3-hydroxy-octanoyl-ACP | cytosol | 1.1.1.0 | - | -
rxn05365_c: 6-methyl-3-hydroxy-octanoyl-ACP hydro-lyase | 6-methyl-3-hydroxy-octanoyl-ACP => H2O + 6-methyl-trans-oct-2-enoyl-ACP | cytosol | 4.2.1.0 | - | -
rxn05434_c: 6-methyl-trans-oct-2-enoyl-ACP:NAD+ oxidoreductase (A-specific) | NADH + H+ + 6-methyl-trans-oct-2-enoyl-ACP => NAD + 6-methyl-octanoyl-ACP | cytosol | 1.3.1.0 | 97478_._10_._peg_._2604 or 97478_._10_._peg_._2605 | -
rxn05367_c: 6-methyl-octanoyl-ACP:malonyl-[acyl-carrier-protein] C-acyltransferase (decarboxylating) | Malonyl-acyl-carrierprotein- + 6-methyl-octanoyl-ACP => CO2 + ACP + 8-methyl-3-oxo-decanoyl-ACP | cytosol | 2.3.1.0 | (97478_._10_._peg_._2619 or 97478_._10_._peg_._2620) and 97478_._10_._peg_._2613 | -
rxn05368_c: 8-methyl-3-oxo-decanoyl-ACP:NADP+ oxidoreductase | NADPH + H+ + 8-methyl-3-oxo-decanoyl-ACP => NADP + 8-methyl-3-hydroxy-decanoyl-ACP | cytosol | 1.1.1.0 | - | -
rxn05369_c: 8-methyl-3-hydroxy-decanoyl-ACP hydro-lyase | 8-methyl-3-hydroxy-decanoyl-ACP => H2O + 8-methyl-trans-dec-2-enoyl-ACP | cytosol | 4.2.1.0 | - | -
rxn05435_c: 8-methyl-trans-dec-2-enoyl-ACP:NAD+ oxidoreductase (A-specific) | NADH + H+ + 8-methyl-trans-dec-2-enoyl-ACP => NAD + 8-methyl-decanoyl-ACP | cytosol | 1.3.1.0 | 97478_._10_._peg_._2604 or 97478_._10_._peg_._2605 | -
rxn05371_c: 8-methyl-decanoyl-ACP:malonyl-[acyl-carrier-protein] C-acyltransferase (decarboxylating) | Malonyl-acyl-carrierprotein- + 8-methyl-decanoyl-ACP => CO2 + ACP + 10-methyl-3-oxo-dodecanoyl-ACP | cytosol | 2.3.1.0 | (97478_._10_._peg_._2619 or 97478_._10_._peg_._2620) and 97478_._10_._peg_._2613 | -
rxn05372_c: 10-methyl-3-oxo-dodecanoyl-ACP:NADP+ oxidoreductase | NADPH + H+ + 10-methyl-3-oxo-dodecanoyl-ACP => NADP + 10-methyl-3-hydroxy-dodecanoyl-ACP | cytosol | 1.1.1.0 | - | -
rxn05373_c: 10-methyl-3-hydroxy-dodecanoyl-ACP hydro-lyase | 10-methyl-3-hydroxy-dodecanoyl-ACP => H2O + 10-methyl-trans-dodec-2-enoyl-ACP | cytosol | 4.2.1.0 | - | -
rxn05436_c: 10-methyl-trans-dodec-2-enoyl-ACP:NAD+ oxidoreductase (A-specific) | NADH + H+ + 10-methyl-trans-dodec-2-enoyl-ACP => NAD + 10-methyl-dodecanoyl-ACP | cytosol | 1.3.1.0 | 97478_._10_._peg_._2604 or 97478_._10_._peg_._2605 | -
rxn05375_c: 10-methyl-dodecanoyl-ACP:malonyl-[acyl-carrier-protein] C-acyltransferase (decarboxylating) | Malonyl-acyl-carrierprotein- + 10-methyl-dodecanoyl-ACP => CO2 + ACP + 12-methyl-3-oxo-tetra-decanoyl-ACP | cytosol | 2.3.1.0 | (97478_._10_._peg_._2619 or 97478_._10_._peg_._2620) and 97478_._10_._peg_._2613 | -
rxn05376_c: 12-methyl-3-oxo-tetra-decanoyl-ACP:NADP+ oxidoreductase | NADPH + H+ + 12-methyl-3-oxo-tetra-decanoyl-ACP => NADP + 12-methyl-3-hydroxy-tetra-decanoyl-ACP | cytosol | 1.1.1.0 | - | -
rxn05377_c: 12-methyl-3-hydroxy-tetra-decanoyl-ACP hydro-lyase | 12-methyl-3-hydroxy-tetra-decanoyl-ACP => H2O + 12-methyl-trans-tetra-dec-2-enoyl-ACP | cytosol | 4.2.1.0 | - | -
rxn05437_c: 12-methyl-trans-tetra-dec-2-enoyl-ACP:NAD+ oxidoreductase (A-specific) | NADH + H+ + 12-methyl-trans-tetra-dec-2-enoyl-ACP => NAD + 12-methyl-tetra-decanoyl-ACP | cytosol | 1.3.1.0 | 97478_._10_._peg_._2604 or 97478_._10_._peg_._2605 | -
rxn05379_c: 12-methyl-tetra-decanoyl-ACP:malonyl-[acyl-carrier-protein] C-acyltransferase (decarboxylating) | Malonyl-acyl-carrierprotein- + 12-methyl-tetra-decanoyl-ACP => CO2 + ACP + 14-methyl-3-oxo-hexa-decanoyl-ACP | cytosol | 2.3.1.0 | (97478_._10_._peg_._2619 or 97478_._10_._peg_._2620) and 97478_._10_._peg_._2613 | -
rxn05380_c: 14-methyl-3-oxo-hexa-decanoyl-ACP:NADP+ oxidoreductase | NADPH + H+ + 14-methyl-3-oxo-hexa-decanoyl-ACP => NADP + 14-methyl-3-hydroxy-hexa-decanoyl-ACP | cytosol | 1.1.1.0 | - | -
rxn05381_c: 14-methyl-3-hydroxy-hexa-decanoyl-ACP hydro-lyase | 14-methyl-3-hydroxy-hexa-decanoyl-ACP => H2O + 14-methyl-trans-hexa-dec-2-enoyl-ACP | cytosol | 4.2.1.0 | - | -
rxn05438_c: 14-methyl-trans-hexa-dec-2-enoyl-ACP:NAD+ oxidoreductase (A-specific) | NADH + H+ + 14-methyl-trans-hexa-dec-2-enoyl-ACP => NAD + 14-methyl-hexa-decanoyl-ACP | cytosol | 1.3.1.0 | 97478_._10_._peg_._2604 or 97478_._10_._peg_._2605 | -
rxn13783_c: DNA replication | => DNA replication | cytosol | - | (97478_._10_._peg_._1554 or 97478_._10_._peg_._1555) and (97478_._10_._peg_._1575 or 97478_._10_._peg_._1576) and (97478_._10_._peg_._2023 or 97478_._10_._peg_._2024 or 97478_._10_._peg_._2025 or 97478_._10_._peg_._2026) and (97478_._10_._peg_._2228 or 97478_._10_._peg_._824) and (97478_._10_._peg_._2230 or 97478_._10_._peg_._2231) and (97478_._10_._peg_._2232 or 97478_._10_._peg_._2233 or 97478_._10_._peg_._2234) and (97478_._10_._peg_._2238 or 97478_._10_._peg_._2239) and (97478_._10_._peg_._2635 or 97478_._10_._peg_._2636) and (97478_._10_._peg_._356 or 97478_._10_._peg_._357) and 97478_._10_._peg_._1684 and 97478_._10_._peg_._2002 and 97478_._10_._peg_._2015 and 97478_._10_._peg_._2016 and 97478_._10_._peg_._2237 and 97478_._10_._peg_._2644 and 97478_._10_._peg_._350 and 97478_._10_._peg_._351 and 97478_._10_._peg_._486 and 97478_._10_._peg_._942 | -
rxn03046_c: ATP:guanidinoethyyl-methyl-phosphate phosphotransferase | ATP + Guanidinoethyl methyl phosphate <=> ADP + H+ + N'-Phosphoguanidinoethyl methyl phosphate | cytosol | 2.7.3.7 | 97478_._10_._peg_._2629 | -
rxn00771_c: ATP:D-ribose-5-phosphate 1-phosphotransferase | ATP + H+ + ribose-5-phosphate <=> ADP + Ribose 1,5-bisphosphate | cytosol | 2.7.1.18 | 97478_._10_._peg_._2432 | -
rxn10304_c: isopentadecanoyl-lipoteichoic acid synthesis (n=24), linked, glucose substituted | 24 UDP-glucose + Isopentadecanoyllipoteichoic acid (n=24), linked, unsubstituted <=> 24 UDP + Isopentadecanoyllipoteichoic acid (n=24), linked, glucose substituted | cytosol | 2.4.1.52 | 97478_._10_._peg_._2177 | -
rxn06488_c: Deoxylimonate A-ring-lactonohydrolase | H2O + Deoxylimonate <=> H+ + Deoxylimononic acid D-ring-lactone | cytosol | 3.1.1.46 | 97478_._10_._peg_._2029 | -
rxn10225_c: isohexadecanoyl-phosphatidate cytidylyltransferase | CTP + 1,2-diisohexadecanoyl-sn-glycerol 3-phosphate <=> PPi + H+ + CDP-1,2-diisohexadecanoylglycerol | cytosol | 2.7.7.41 | 97478_._10_._peg_._1240 | -
rxn03463_c: rxn03463 | CMP-N-acetylneuraminate + GT1a <=> CMP + H+ + GQ1 | cytosol | 2.4.99.8 | 97478_._10_._peg_._1602 or 97478_._10_._peg_._1603 | -
rxn03465_c: Acylneuraminyl hydrolase | Neu5Ac + GT1b <=> H2O + GQ1 | cytosol | 3.2.1.18 | 97478_._10_._peg_._2464 or 97478_._10_._peg_._2465 | -
rxn00816_c: Lactose galactohydrolase | H2O + LACT <=> D-Glucose + Galactose | cytosol | 3.2.1.108, 3.2.1.23 | 97478_._10_._peg_._2687 or (97478_._10_._peg_._2462 or 97478_._10_._peg_._2524 or 97478_._10_._peg_._2525) or 97478_._10_._peg_._2686 or (97478_._10_._peg_._2462 or 97478_._10_._peg_._2524 or 97478_._10_._peg_._2525) | -
rxn08934_c: Maltodextrin glucosidase (maltopentaose) | H2O + Maltopentaose <=> D-Glucose + Maltotetraose | cytosol | - | 97478_._10_._peg_._1878 | -
rxn00013_c: D-Glucose-1-phosphate:D-glucose-1-phosphate 6-phosphotransferase | 2 H+ + 2 Glucose-1-phosphate <=> D-Glucose + D-glucose-1,6-biphosphate | cytosol | 2.7.1.41 | 97478_._10_._peg_._2340 | -
rxn08935_c: Maltodextrin glucosidase (maltohexaose) | H2O + Maltohexaose <=> D-Glucose + Maltopentaose | cytosol | - | 97478_._10_._peg_._1878 | -
rxn08933_c: Maltodextrin glucosidase (maltotetraose) | H2O + Maltotetraose <=> D-Glucose + Amylotriose | cytosol | - | 97478_._10_._peg_._1878 | -
rxn00223_c: D-glucose aldose-ketose-isomerase | D-Glucose <=> D-Fructose | cytosol | 5.3.1.5 | 97478_._10_._peg_._2481 or 97478_._10_._peg_._2454 | -
rxn00547_c: ATP:D-fructose 6-phosphotransferase | ATP + D-Fructose <=> ADP + H+ + D-fructose-6-phosphate | cytosol | 2.7.1.1, 2.7.1.4 | 97478_._10_._peg_._1476 or 97478_._10_._peg_._752 or 97478_._10_._peg_._753 | -
rxn00557_c: ITP:D-fructose-6-phosphate 1-phosphotransferase | ITP + D-fructose-6-phosphate <=> H+ + IDP + D-fructose-1,6-bisphosphate | cytosol | 2.7.1.11 | 97478_._10_._peg_._301 or 97478_._10_._peg_._552 | -
rxn00556_c: UTP:D-fructose-6-phosphate 1-phosphotransferase | UTP + D-fructose-6-phosphate <=> UDP + H+ + D-fructose-1,6-bisphosphate | cytosol | 2.7.1.11 | 97478_._10_._peg_._301 or 97478_._10_._peg_._552 | -
rxn04043_c: ADP:D-fructose-6-phosphate 1-phosphotransferase | ADP + D-fructose-6-phosphate <=> AMP + 2 H+ + D-fructose-1,6-bisphosphate | cytosol | 2.7.1.146 | 97478_._10_._peg_._1083 or 97478_._10_._peg_._2373 or 97478_._10_._peg_._298 | -
rxn00554_c: CTP:D-fructose-6-phosphate 1-phosphotransferase | CTP + D-fructose-6-phosphate <=> H+ + CDP + D-fructose-1,6-bisphosphate | cytosol | 2.7.1.11 | 97478_._10_._peg_._301 or 97478_._10_._peg_._552 | -
rxn00559_c: D-mannose-6-phosphate aldose-ketose-isomerase | D-mannose-6-phosphate <=> D-fructose-6-phosphate | cytosol | 5.3.1.8 | 97478_._10_._peg_._400 | -
rxn00558_c: D-glucose-6-phosphate aldose-ketose-isomerase | D-glucose-6-phosphate <=> D-fructose-6-phosphate | cytosol | 5.3.1.9 | 97478_._10_._peg_._2454 | -
rxn00550_c: beta-D-fructose-2,6-bisphosphate 2-phosphohydrolase | H2O + D-Fructose 2,6-bisphosphate <=> Phosphate + 2 H+ + D-fructose-6-phosphate | cytosol | 3.1.3.46 | 97478_._10_._peg_._589 or 97478_._10_._peg_._590 or 97478_._10_._peg_._591 | -
rxn08936_c: Maltodextrin glucosidase (maltoheptaose) | H2O + Maltoheptaose <=> D-Glucose + Maltohexaose | cytosol | - | 97478_._10_._peg_._1878 | -
rxn09978_c: beta-glucosidase (methyl-alpha-D-glucoside) | H2O + alpha-Methyl-D-glucoside <=> D-Glucose + Methanol | cytosol | 3.2.1.21 | 97478_._10_._peg_._2464 or 97478_._10_._peg_._2465 | -
rxn09979_c: beta-glucosidase | H2O + beta-Methylglucoside <=> D-Glucose + Methanol | cytosol | 3.2.1.21 | 97478_._10_._peg_._2464 or 97478_._10_._peg_._2465 | -
rxn03462_c: Gal-beta1->3GalNAc-beta1->4Gal-beta1->4Glc-beta1->1'Cer galactohydrolase | H2O + GA1 <=> Galactose + GA2 | cytosol | 3.2.1.23 | 97478_._10_._peg_._2462 or 97478_._10_._peg_._2524 or 97478_._10_._peg_._2525 | -
rxn06752_c: rxn06752 | H2O + GM2 <=> Neu5Ac + GA2 | cytosol | 3.2.1.18 | 97478_._10_._peg_._2464 or 97478_._10_._peg_._2465 | -
rxn06394_c: rxn06394 | Neu5Ac + LacCer <=> H2O + GM3 | cytosol | 3.2.1.18 | 97478_._10_._peg_._2464 or 97478_._10_._peg_._2465 | -
rxn03467_c: rxn03467 | H2O + GT1b <=> Neu5Ac + GD1b | cytosol | 3.2.1.18 | 97478_._10_._peg_._2464 or 97478_._10_._peg_._2465 | -
rxn06760_c: rxn06760 | Neu5Ac + GM1 <=> H2O + GD1a | cytosol | 3.2.1.18 | 97478_._10_._peg_._2464 or 97478_._10_._peg_._2465 | -
rxn03185_c: rxn03185 | CMP-N-acetylneuraminate + GD1a <=> CMP + H+ + GT1b | cytosol | 2.4.99.8 | 97478_._10_._peg_._1602 or 97478_._10_._peg_._1603 | -
rxn06759_c: rxn06759 | CMP-N-acetylneuraminate + GM1 <=> CMP + H+ + GD1b | cytosol | 2.4.99.8 | 97478_._10_._peg_._1602 or 97478_._10_._peg_._1603 | -
rxn05814_c: ATP:nucleoside-phosphate phosphotransferase | ATP + Nucleoside phosphate <=> ADP + NDP | cytosol | 2.7.4.4 | 97478_._10_._peg_._1580 | -
rxn10317_c: myristoyl-lipoteichoic acid synthesis (n=24), unlinked, D-alanine substituted | 24 ATP + 24 D-Alanine + Myristoyllipoteichoic acid (n=24), linked, unsubstituted => 24 PPi + 24 AMP + 50 H+ + Myristoyllipoteichoic acid (n=24), linked, D-alanine substituted | cytosol | - | 97478_._10_._peg_._2168 or 97478_._10_._peg_._2169 | -
rxn08308_c: CDP-diacylglycerol synthetase (n-C14:1) | CTP + 1,2-ditetradec-7-enoyl-sn-glycerol 3-phosphate <=> PPi + H+ + CDP-1,2-ditetradec-7-enoylglycerol | cytosol | 2.7.7.41 | 97478_._10_._peg_._1240 | -
rxn05733_c: O3-acetyl-L-serine:thiosulfate 2-amino-2-carboxyethyltransferase (reducing, L-cysteine-forming) | H2S2O3 + O-Acetyl-L-serine + trdrd => Acetate + H+ + Sulfite + L-Cysteine + trdox | cytosol | 2.5.1.47, 2.5.1.49 | 97478_._10_._peg_._1623 | -
rxn00265_c: citrate oxaloacetate-lyase (forming acetate from the pro-S carboxymethyl group of citrate) | Citrate <=> Acetate + Oxaloacetate | cytosol | 4.1.3.6 | 97478_._10_._peg_._1836 or (97478_._10_._peg_._1837 or 97478_._10_._peg_._1838) or 97478_._10_._peg_._1835 | -
rxn02687_c: rxn02687 | NAD + (R)-Mandelate <=> NADH + H+ + Benzoylformate | cytosol | 1.1.1.379, 1.2.1.- | 97478_._10_._peg_._2038 | -
rxn03509_c: 2-Aryl-2-methylmalonate carboxy-lyase | H+ + 2-Aryl-2-methylmalonate <=> CO2 + 2-Arylpropionate | cytosol | 4.1.1.76 | 97478_._10_._peg_._23 | -
rxn02703_c: ATP:sedoheptulose 1-phosphotransferase | ATP + Volemulose <=> ADP + Sedoheptulose 1-phosphate | cytosol | 2.7.1.3 | 97478_._10_._peg_._1766 | -
rxn08521_c: reduced-riboflavin:NAD+ oxidoreductase | NADH + 2 H+ + Riboflavin <=> NAD + Reduced riboflavin | cytosol | 1.5.1.30, 1.5.1.41 | 97478_._10_._peg_._1608 or 97478_._10_._peg_._1609 | -
rxn10060_c: NAD kinase (dTTP) | NAD + TTP <=> NADP + H+ + dTDP | cytosol | 2.7.1.23 | 97478_._10_._peg_._872 | -
rxn12638_c: methionyl aminopeptidase | H2O + gly-pro-L => Glycine + L-Proline | cytosol | - | 97478_._10_._peg_._235 or 97478_._10_._peg_._1613 | -
rxn10222_c: isotetradecanoyl-phosphatidate cytidylyltransferase | CTP + 1,2-diisotetradecanoyl-sn-glycerol 3-phosphate <=> PPi + H+ + CDP-1,2-diisotetradecanoylglycerol | cytosol | 2.7.7.41 | 97478_._10_._peg_._1240 | -
rxn08792_c: lactate oxidation | L-Lactate + Ubiquinone-8 => Pyruvate + Ubiquinol-8 | cytosol | 1.1.2.3 | 97478_._10_._peg_._1828 or 97478_._10_._peg_._1935 or 97478_._10_._peg_._1936 or 97478_._10_._peg_._2084 or 97478_._10_._peg_._2393 or 97478_._10_._peg_._2569 | -
rxn03848_c: Biuret amidohydrolase | H2O + H+ + Biuret <=> CO2 + NH3 + Urea | cytosol | 3.5.1.84 | 97478_._10_._peg_._1665 or 97478_._10_._peg_._924 | -
rxn10322_c: isopentadecanoyl-lipoteichoic acid synthesis (n=24), unlinked, D-alanine substituted | 24 ATP + 24 D-Alanine + Isopentadecanoyllipoteichoic acid (n=24), linked, unsubstituted => 24 PPi + 24 AMP + 48 H+ + Isopentadecanoyllipoteichoic acid (n=24), linked, D-alanine substituted | cytosol | - | 97478_._10_._peg_._2168 or 97478_._10_._peg_._2169 | -
rxn05450_c: 14-methyl-trans-pentadec-2-enoyl-ACP:NAD+ oxidoreductase (A-specific) | NADH + H+ + 14-methyl-trans-pentadec-2-enoyl-ACP => NAD + 14-methyl-pentadecanoyl-ACP | cytosol | 1.3.1.0 | 97478_._10_._peg_._2604 or 97478_._10_._peg_._2605 | -
rxn03406_c: Undecaprenyl-diphospho-N-acetylmuramoyl-(N-acetylglucosamine)- | ATP + NH3 + Undecaprenyl-diphospho-N-acetylmuramoyl-(N-acetylglucosamine)-L-alanyl-D-glutamyl-L-lysyl-D-alanyl-D-alanine => ADP + Phosphate + H+ + Undecaprenyl-diphospho-N-acetylmuramoyl-(N-acetylglucosamine)-L-alanyl-D-glutaminyl-L-lysyl-D-alanyl-D-alanine | cytosol | 6.3.1.2 | 97478_._10_._peg_._1633 | -
rxn05448_c: 10-methyl-trans-undec-2-enoyl-ACP:NAD+ oxidoreductase (A-specific) | NADH + H+ + 10-methyl-trans-undec-2-enoyl-ACP => NAD + 10-methyl-undecanoyl-ACP | cytosol | 1.3.1.0 | 97478_._10_._peg_._2604 or 97478_._10_._peg_._2605 | -
rxn05425_c: 10-methyl-undecanoyl-ACP:malonyl-[acyl-carrier-protein] C-acyltransferase (decarboxylating) | Malonyl-acyl-carrierprotein- + 10-methyl-undecanoyl-ACP => CO2 + ACP + 12-methyl-3-oxo-tridecanoyl-ACP | cytosol | 2.3.1.0 | (97478_._10_._peg_._2619 or 97478_._10_._peg_._2620) and 97478_._10_._peg_._2613 | -
rxn05446_c: 6-methyl-trans-hept-2-enoyl-ACP:NAD+ oxidoreductase (A-specific) | NADH + H+ + 6-methyl-trans-hept-2-enoyl-ACP => NAD + 6-methyl-heptanoyl-ACP | cytosol | 1.3.1.0 | 97478_._10_._peg_._2604 or 97478_._10_._peg_._2605 | -
rxn05417_c: 6-methyl-heptanoyl-ACP:malonyl-[acyl-carrier-protein] C-acyltransferase (decarboxylating) | Malonyl-acyl-carrierprotein- + 6-methyl-heptanoyl-ACP => CO2 + ACP + 8-methyl-3-oxo-nonanoyl-ACP | cytosol | 2.3.1.0 | (97478_._10_._peg_._2619 or 97478_._10_._peg_._2620) and 97478_._10_._peg_._2613 | -
rxn09562_c: guanylate kinase (GMP:dATP) | H+ + dATP + GMP <=> GDP + dADP | cytosol | - | 97478_._10_._peg_._1580 | -
rxn03282_c: rxn03282 | NAD + 5beta-Cholestane-3alpha,7alpha,26-triol <=> NADH + H+ + 3alpha,7alpha-Dihydroxy-5beta-cholestan-26-al | cytosol | 1.1.1.1 | 97478_._10_._peg_._1060 or 97478_._10_._peg_._1822 or 97478_._10_._peg_._1985 or 97478_._10_._peg_._2653 or 97478_._10_._peg_._541 | -
rxn01259_c: Isomaltose 6-alpha-D-glucanohydrolase | H2O + Brachiose => 2 D-Glucose | cytosol | 3.2.1.10 | 97478_._10_._peg_._1878 | -
rxn13784_c: RNA transcription | => RNA transcription | cytosol | - | (97478_._10_._peg_._532 or 97478_._10_._peg_._533 or 97478_._10_._peg_._534) and 97478_._10_._peg_._1233 and 97478_._10_._peg_._1556 and 97478_._10_._peg_._2054 and 97478_._10_._peg_._2218 and 97478_._10_._peg_._2219 and 97478_._10_._peg_._498 and 97478_._10_._peg_._535 | -
rxn08798_c: Lysophospholipase L1 (2-acylglycerophosphotidate, n-C14:1) (periplasm) | H2O + 1-tetradec-7-enoyl-sn-glycerol 3-phosphate => 2 H+ + Glycerol-3-phosphate + tetradecenoate | cytosol | 3.1.1.5 | 97478_._10_._peg_._2029 | -
rxn02584_c: N-Methylhexanamide amidohydrolase | H2O + N-Methylhexanamide <=> Methanamine + Hexanoate | cytosol | 3.5.1.39 | 97478_._10_._peg_._1166 or 97478_._10_._peg_._1167 | -
rxn08306_c: CDP-diacylglycerol synthetase (n-C12:0) | CTP + 1,2-didodecanoyl-sn-glycerol 3-phosphate <=> PPi + H+ + CDP-1,2-didodecanoylglycerol | cytosol | 2.7.7.41 | 97478_._10_._peg_._1240 | -
rxn02379_c: alpha-D-Hexose 1-phosphate 1,6-phosphomutase | alpha-D-Hexose 1-phosphate <=> alpha-D-Hexose 6-phosphate | cytosol | 5.4.2.2 | 97478_._10_._peg_._807 or 97478_._10_._peg_._808 | -
rxn10321_c: isotetradecanoyl-lipoteichoic acid synthesis (n=24), unlinked, D-alanine substituted | 24 ATP + 24 D-Alanine + Isotetradecanoyllipoteichoic acid (n=24), linked, unsubstituted => 24 PPi + 24 AMP + 48 H+ + Isotetradecanoyllipoteichoic acid (n=24), linked, D-alanine substituted | cytosol | - | 97478_._10_._peg_._2168 or 97478_._10_._peg_._2169 | -
rxn12643_c: aminopeptidase | H2O + Ala-Leu => L-Alanine + L-Leucine | cytosol | 3.4.13.18 | 97478_._10_._peg_._235 or 97478_._10_._peg_._1613 | -
rxn05872_c: Secondary_alcohol:NAD+ oxidoreductase | NAD + Secondary alcohol <=> NADH + H+ + Ketone | cytosol | 1.1.1.1 | 97478_._10_._peg_._1060 or 97478_._10_._peg_._1822 or 97478_._10_._peg_._1985 or 97478_._10_._peg_._2653 or 97478_._10_._peg_._541 | -
rxn10299_c: myristoyl-lipoteichoic acid synthesis (n=24), linked, glucose substituted | 24 UDP-glucose + Myristoyllipoteichoic acid (n=24), linked, unsubstituted <=> 24 UDP + Myristoyllipoteichoic acid (n=24), linked, glucose substituted | cytosol | 2.4.1.52 | 97478_._10_._peg_._2177 | -
rxn13782_c: Protein biosynthesis | => Protein biosynthesis | cytosol | - | (97478_._10_._peg_._1095 or 97478_._10_._peg_._1096) and (97478_._10_._peg_._1103 or 97478_._10_._peg_._1104) and (97478_._10_._peg_._1643 or 97478_._10_._peg_._2664) and (97478_._10_._peg_._1654 or 97478_._10_._peg_._1655) and (97478_._10_._peg_._2058 or 97478_._10_._peg_._2059) and (97478_._10_._peg_._2152 or 97478_._10_._peg_._2153) and (97478_._10_._peg_._2154 or 97478_._10_._peg_._2155) and (97478_._10_._peg_._2659 or 97478_._10_._peg_._2660) and (97478_._10_._peg_._2672 or 97478_._10_._peg_._2673) and (97478_._10_._peg_._321 or 97478_._10_._peg_._322) and (97478_._10_._peg_._480 or 97478_._10_._peg_._481) and (97478_._10_._peg_._902 or 97478_._10_._peg_._903) and 97478_._10_._peg_._1124 and 97478_._10_._peg_._1139 and 97478_._10_._peg_._1147 and 97478_._10_._peg_._1178 and 97478_._10_._peg_._1245 and 97478_._10_._peg_._132 and 97478_._10_._peg_._1336 and 97478_._10_._peg_._1536 and 97478_._10_._peg_._1543 and 97478_._10_._peg_._1564 and 97478_._10_._peg_._1574 and 97478_._10_._peg_._1625 and 97478_._10_._peg_._1627 and 97478_._10_._peg_._1656 and 97478_._10_._peg_._1669 and 97478_._10_._peg_._1681 and 97478_._10_._peg_._1682 and 97478_._10_._peg_._2060 and 97478_._10_._peg_._2068 and 97478_._10_._peg_._2071 and 97478_._10_._peg_._2072 and 97478_._10_._peg_._2158 and 97478_._10_._peg_._2224 and 97478_._10_._peg_._2227 and 97478_._10_._peg_._2229 and 97478_._10_._peg_._2256 and 97478_._10_._peg_._2657 and 97478_._10_._peg_._2675 and 97478_._10_._peg_._270 and 97478_._10_._peg_._482 and 97478_._10_._peg_._483 and 97478_._10_._peg_._490 and 97478_._10_._peg_._491 and 97478_._10_._peg_._497 and 97478_._10_._peg_._499 and 97478_._10_._peg_._500 and 97478_._10_._peg_._501 and 97478_._10_._peg_._506 and 97478_._10_._peg_._507 and 97478_._10_._peg_._508 and 97478_._10_._peg_._509 and 97478_._10_._peg_._510 and 97478_._10_._peg_._511 and 97478_._10_._peg_._512 and 97478_._10_._peg_._513 and 97478_._10_._peg_._514 and 97478_._10_._peg_._515 and 97478_._10_._peg_._516 and 97478_._10_._peg_._517 and 97478_._10_._peg_._518 and 97478_._10_._peg_._519 and 97478_._10_._peg_._520 and 97478_._10_._peg_._521 and 97478_._10_._peg_._522 and 97478_._10_._peg_._523 and 97478_._10_._peg_._524 and 97478_._10_._peg_._525 and 97478_._10_._peg_._528 and 97478_._10_._peg_._529 and 97478_._10_._peg_._737 and 97478_._10_._peg_._943 and 97478_._10_._peg_._944 | -
rxn08310_c: CDP-diacylglycerol synthetase (n-C16:1) | CTP + 1,2-dihexadec-9-enoyl-sn-glycerol 3-phosphate <=> PPi + H+ + CDP-1,2-dihexadec-9-enoylglycerol | cytosol | 2.7.7.41 | 97478_._10_._peg_._1240 | -
rxn10224_c: anteisopentadecanoyl-phosphatidate cytidylyltransferase | CTP + 1,2-dianteisopentadecanoyl-sn-glycerol 3-phosphate <=> PPi + H+ + CDP-1,2-dianteisopentadecanoylglycerol | cytosol | 2.7.7.41 | 97478_._10_._peg_._1240 | -
rxn08847_c: Lysophospholipase L2 (2-acylglycerophosphoglycerol, n-C14:1) | H2O + 2-Acyl-sn-glycero-3-phosphoglycerol tetradec-7-enoyl => H+ + Glycerophosphoglycerol + tetradecenoate | cytosol | 3.1.1.5 | 97478_._10_._peg_._2029 | -
rxn10316_c: palmitoyl-lipoteichoic acid synthesis (n=24), unlinked, D-alanine substituted | 24 ATP + 24 D-Alanine + Palmitoyllipoteichoic acid (n=24), linked, unsubstituted => 24 PPi + 24 AMP + 48 H+ + Palmitoyllipoteichoic acid (n=24), linked, D-alanine substituted | cytosol | - | 97478_._10_._peg_._2168 or 97478_._10_._peg_._2169 | -
rxn10324_c: isohexadecanoyl-lipoteichoic acid synthesis (n=24), unlinked, D-alanine substituted | 24 ATP + 24 D-Alanine + Isohexadecanoyllipoteichoic acid (n=24), linked, unsubstituted => 24 PPi + 24 AMP + 48 H+ + Isohexadecanoyllipoteichoic acid (n=24), linked, D-alanine substituted | cytosol | - | 97478_._10_._peg_._2168 or 97478_._10_._peg_._2169 | -
rxn09989_c: Maltodextrin glucosidase (dextrin) | 5 H2O + Dextrin => 6 D-Glucose | cytosol | - | 97478_._10_._peg_._1878 | -
rxn10305_c: anteisopentadecanoyl-lipoteichoic acid synthesis (n=24), linked, glucose substituted | 24 UDP-glucose + Anteisopentadecanoyllipoteichoic acid (n=24), linked, unsubstituted <=> 24 UDP + Anteisopentadecanoyllipoteichoic acid (n=24), linked, glucose substituted | cytosol | 2.4.1.52 | 97478_._10_._peg_._2177 | -
rxn02737_c: UDPglucosamine 4-epimerase | UDP-glucosamine <=> UDP-galactosamine | cytosol | 5.1.3.16 | 97478_._10_._peg_._2627 | -
rxn01754_c: ATP:erythritol 4-phosphotransferase | ATP + Phycite <=> ADP + D-Erythritol 4-phosphate | cytosol | 2.7.1.27 | 97478_._10_._peg_._777 | -
rxn05460_c: 3-Oxooctodecanoyl-ACP:malonyl-[acyl-carrier-protein] C-acyltransferase (decarboxylating) | hexadecanoyl-acp + Malonyl-acyl-carrierprotein- => CO2 + ACP + 3-Oxooctodecanoyl-ACP | cytosol | 2.3.1.0 | (97478_._10_._peg_._2619 or 97478_._10_._peg_._2620) and 97478_._10_._peg_._2613 | -
rxn04132_c: rxn04132 | H2O + 5-Hydroxyisourate => CO2 + H+ + (R)-Allantoin | cytosol | - | - | -
rxn10323_c: anteisopentadecanoyl-lipoteichoic acid synthesis (n=24), unlinked, D-alanine substituted | 24 ATP + 24 D-Alanine + Anteisopentadecanoyllipoteichoic acid (n=24), linked, unsubstituted => 24 PPi + 24 AMP + 47 H+ + Anteisopentadecanoyllipoteichoic acid (n=24), linked, D-alanine substituted | cytosol | - | 97478_._10_._peg_._2168 or 97478_._10_._peg_._2169 | -
rxn08840_c: Lysophospholipase L2 (2-acylglycerophosphoethanolamine, n-C14:1) | H2O + 2-Acyl-sn-glycero-3-phosphoethanolamine tetradec-7-enoyl => H+ + Glycerophosphoethanolamine + tetradecenoate | cytosol | 3.1.1.5 | 97478_._10_._peg_._2029 | -
rxn06197_c: ATP:protein-L-histidine N(pi)-phosphotransferase | ATP + Protein histidine <=> ADP + H+ + Protein N-pros-phosphohistidine | cytosol | 2.7.13.1 | 97478_._10_._peg_._1215 | -
rxn10303_c: isotetradecanoyl-lipoteichoic acid synthesis (n=24), linked, glucose substituted | 24 UDP-glucose + Isotetradecanoyllipoteichoic acid (n=24), linked, unsubstituted <=> 24 UDP + Isotetradecanoyllipoteichoic acid (n=24), linked, glucose substituted | cytosol | 2.4.1.52 | 97478_._10_._peg_._2177 | -
rxn08312_c: CDP-diacylglycerol synthetase (n-C18:1) | CTP + 1,2-dioctadec-11-enoyl-sn-glycerol 3-phosphate <=> PPi + H+ + CDP-1,2-dioctadec-11-enoylglycerol | cytosol | 2.7.7.41 | 97478_._10_._peg_._1240 | -
rxn06750_c: rxn06750 | CMP-N-acetylneuraminate + GM2 <=> CMP + H+ + GD2 | cytosol | 2.4.99.8 | 97478_._10_._peg_._1602 or 97478_._10_._peg_._1603 | -
rxn08309_c: CDP-diacylglycerol synthetase (n-C16:0) | CTP + 1,2-dihexadecanoyl-sn-glycerol 3-phosphate <=> PPi + H+ + CDP-1,2-dihexadecanoylglycerol | cytosol | 2.7.7.41 | 97478_._10_._peg_._1240 | -
rxn05445_c: 4-methyl-trans-pent-2-enoyl-ACP:NAD+ oxidoreductase (A-specific) | NADH + H+ + 4-methyl-trans-pent-2-enoyl-ACP => NAD + 4-methyl-pentanoyl-ACP | cytosol | 1.3.1.0 | 97478_._10_._peg_._2604 or 97478_._10_._peg_._2605 | -
rxn05413_c: 4-methyl-pentanoyl-ACP:malonyl-[acyl-carrier-protein] C-acyltransferase (decarboxylating) | Malonyl-acyl-carrierprotein- + 4-methyl-pentanoyl-ACP => CO2 + ACP + 6-methyl-3-oxo-heptanoyl-ACP | cytosol | 2.3.1.0 | (97478_._10_._peg_._2619 or 97478_._10_._peg_._2620) and 97478_._10_._peg_._2613 | -
rxn05449_c: 12-methyl-trans-tridec-2-enoyl-ACP:NAD+ oxidoreductase (A-specific) | NADH + H+ + 12-methyl-trans-tridec-2-enoyl-ACP => NAD + 12-methyl-tridecanoyl-ACP | cytosol | 1.3.1.0 | 97478_._10_._peg_._2604 or 97478_._10_._peg_._2605 | -
rxn05429_c: 12-methyl-tridecanoyl-ACP:malonyl-[acyl-carrier-protein] C-acyltransferase (decarboxylating) | Malonyl-acyl-carrierprotein- + 12-methyl-tridecanoyl-ACP => CO2 + ACP + 14-methyl-3-oxo-pentadecanoyl-ACP | cytosol | 2.3.1.0 | (97478_._10_._peg_._2619 or 97478_._10_._peg_._2620) and 97478_._10_._peg_._2613 | -
rxn06870_c: [Protein]-L-serine epimerase | Protein serine <=> [Protein]-D-serine | cytosol | 5.1.1.16 | 97478_._10_._peg_._1190 | -
rxn06728_c: CMP-N-acetylneuraminate:alpha-N-acetylneuraminyl-2,3-beta-D-galactoside alpha-2,8-N-acetylneuraminyltransferase | CMP-N-acetylneuraminate + alpha-N-Acetylneuraminyl-2,3-beta-D-galactosyl-R <=> CMP + H+ + alpha-N-Acetylneuraminyl-2,8-alpha-N-acetylneuraminyl-2,3-beta-D- galactosyl-R | cytosol | 2.4.99.8 | 97478_._10_._peg_._1602 or 97478_._10_._peg_._1603 | -
rxn08808_c: Lysophospholipase L1 (2-acylglycerophosphoethanolamine, n-C18:0) (periplasm) | H2O + H+ + L-2-Lysophosphatidylethanolamine => Glycerophosphoethanolamine + ocdca | cytosol | 3.1.1.5 | 97478_._10_._peg_._2029 | -
rxn10306_c: isohexadecanoyl-lipoteichoic acid synthesis (n=24), linked, glucose substituted | 24 UDP-glucose + Isohexadecanoyllipoteichoic acid (n=24), linked, unsubstituted <=> 24 UDP + Isohexadecanoyllipoteichoic acid (n=24), linked, glucose substituted | cytosol | 2.4.1.52 | 97478_._10_._peg_._2177 | -
rxn02391_c: Lysolecithin 2,3-acylmutase | 3-Lysolecithin <=> 2-Lysolecithin | cytosol | 5.4.1.1 | 97478_._10_._peg_._2515 or 97478_._10_._peg_._2516 | -
rxn10223_c: isopentadecanoyl-phosphatidate cytidylyltransferase | CTP + 1,2-diisopentadecanoyl-sn-glycerol 3-phosphate <=> PPi + H+ + CDP-1,2-diisopentadecanoylglycerol | cytosol | 2.7.7.41 | 97478_._10_._peg_._1240 | -
rxn01480_c: 3-Hydroxy-2-methylpropanoate:NAD+ oxidoreductase | NAD + 3-Hydroxyisobutyrate <=> NADH + H+ + 3-Oxo-2-methylpropanoate | cytosol | 1.1.1.31 | 97478_._10_._peg_._418 | -
rxn01241_c: Dihydrolipoamide:NAD+ oxidoreductase | NAD + Dihydrolipoamide <=> NADH + H+ + Lipoamide | cytosol | 1.8.1.4 | 97478_._10_._peg_._1941 or 97478_._10_._peg_._1009 | -
rxn08819_c: Lysophospholipase L2 (2-acylglycerophosphotidate, n-C14:1) | H2O + 2-tetradec-7-enoyl-sn-glycerol 3-phosphate => 2 H+ + Glycerol-3-phosphate + tetradecenoate | cytosol | 3.1.1.5 | 97478_._10_._peg_._2029 | -
rxn08620_c: glucosyltransferase III (LPS core synthesis) | UDP-glucose + glucosyl-galactosyl-glucosyl-inner core oligosaccharide lipid A <=> UDP + glucosyl-glucosyl-galactosyl-glucosyl-inner core oligosaccharide lipid A | cytosol | - | 97478_._10_._peg_._375 | -
rxn05447_c: 8-methyl-trans-non-2-enoyl-ACP:NAD+ oxidoreductase (A-specific) | NADH + H+ + 8-methyl-trans-non-2-enoyl-ACP => NAD + 8-methyl-nonanoyl-ACP | cytosol | 1.3.1.0 | 97478_._10_._peg_._2604 or 97478_._10_._peg_._2605 | -
rxn05421_c: 8-methyl-nonanoyl-ACP:malonyl-[acyl-carrier-protein] C-acyltransferase (decarboxylating) | Malonyl-acyl-carrierprotein- + 8-methyl-nonanoyl-ACP => CO2 + ACP + 10-methyl-3-oxo-undecanoyl-ACP | cytosol | 2.3.1.0 | (97478_._10_._peg_._2619 or 97478_._10_._peg_._2620) and 97478_._10_._peg_._2613 | -
rxn03409_c: Undecaprenyl-diphospho-N-acetylmuramoyl-(N-acetylglucosamine)- | ATP + NH3 + Undecaprenyl-diphospho-N-acetylmuramoyl--N-acetylglucosamine-L-ala-D-glu-meso-2-6-diaminopimeloyl-D-ala-D-ala => ADP + Phosphate + H+ + Undecaprenyl-diphospho-N-acetylmuramoyl-(N-acetylglucosamine)-L-alanyl-D-glutaminyl-meso-2,6-diaminopimeloyl-D-alanyl-D-alanine | cytosol | 6.3.1.2 | 97478_._10_._peg_._1633 | -
rxn10052_c: adenylate kinase (Inorganic triphosphate) | AMP + Triphosphate <=> ADP + PPi | cytosol | - | 97478_._10_._peg_._503 or 97478_._10_._peg_._504 | -
rxn04133_c: rxn04133 | H2O + 5-Hydroxyisourate => CO2 + H+ + Allantoin | cytosol | - | - | -
rxn01819_c: Nomega,Nomega'-dimethyl-L-arginine dimethylamidohydrolase | H2O + NG,NG-Dimethyl-L-arginine => Citrulline + (CH3)2NH | cytosol | 3.5.3.18 | 97478_._10_._peg_._410 | -
rxn00231_c: Acetamide amidohydrolase | H2O + Acetamide => NH3 + Acetate | cytosol | 3.5.1.4 | 97478_._10_._peg_._425 | -
rxn09296_c: hydrogen peroxide reductase (thioredoxin) | H2O2 + trdrd => 2 H2O + trdox | cytosol | 1.11.1.- | Thioredoxin or Thioredoxin | -
rxn05464_c: trans-Octodec-2-enoyl-ACP:NAD+ oxidoreductase (A-specific) | NADH + H+ + trans-Octodec-2-enoyl-ACP => NAD + Octodecanoyl-ACP | cytosol | 1.3.1.0 | 97478_._10_._peg_._2604 or 97478_._10_._peg_._2605 | -
rxn08307_c: CDP-diacylglycerol synthetase (n-C14:0) | CTP + 1,2-ditetradecanoyl-sn-glycerol 3-phosphate <=> PPi + H+ + CDP-1,2-ditetradecanoylglycerol | cytosol | 2.7.7.41 | 97478_._10_._peg_._1240 | -
rxn06517_c: S-Alkyl-L-cysteine S-oxide alkyl-sulfenate-lyase | S-Alkyl-L-cysteine S-oxide <=> Dehydroalanine + Alkyl sulfenate | cytosol | 4.4.1.4 | 97478_._10_._peg_._313 | -
rxn00905_c: 2-dehydropantoate formaldehyde-lyase (3-methyl-2-oxobutanoate-forming) | 2-Dehydropantoate <=> Formaldehyde + 3-Methyl-2-oxobutanoate | cytosol | 2.1.2.11, 4.1.2.12 | 97478_._10_._peg_._99 | -
rxn03618_c: formaldehyde:NAD+ oxidoreductase (mycothiol-formylating) | NAD + Formaldehyde + Mycothiol <=> NADH + H+ + S-Formylmycothiol | cytosol | 1.2.1.-, 1.2.1.66 | 97478_._10_._peg_._2038 | -
rxn10192_c: CDP-glycerol:poly(glycerophosphate) glycerophosphotransferase | 45 CDPglycerol + N-Acetyl-beta-D-mannosaminyl-1,4-N-acetyl-D- glucosaminyldiphosphoundecaprenol => 45 CMP + 45 H+ + Prenol-45n teichoic acid | cytosol | 2.7.8.12 | - | -
rxn10193_c: Poly(glycerol-phosphate) alpha-glucosyltransferase | 45 UDP-glucose + Prenol-45n teichoic acid <=> 45 UDP + Prenol-45n teichoic acid-glucose substituted | cytosol | 2.4.1.52 | 97478_._10_._peg_._2177 | -
rxn10191_c: D-alanine-poly(phosphoribitol) ligase | 45 ATP + 45 D-Alanine + Prenol-45n teichoic acid => 45 PPi + 45 AMP + 90 H+ + Prenol-45n teichoic acid-alanine substituted | cytosol | 6.1.1.13 | (97478_._10_._peg_._2163 or 97478_._10_._peg_._2164) and (97478_._10_._peg_._2165 or 97478_._10_._peg_._2166) and (97478_._10_._peg_._2168 or 97478_._10_._peg_._2169) | -
rxn02268_c: (S)-2-methylbutanoyl-CoA:oxygen 2,3-oxidoreductase | 2 H2O + 2 Tiglyl-CoA => O2 + 2 2-Methylbutyryl-CoA | cytosol | 1.3.99.2 | - | -
rxn03891_c: trans-hexaprenyltranstransferase | Isopentenyldiphosphate + all-trans-Hexaprenyl diphosphate => PPi + H+ + all-trans-Heptaprenyl diphosphate | cytosol | 2.5.1.-, 2.5.1.30 | - | -
rxn12008_c: rxn12008 | Isopentenyldiphosphate + all-trans-Heptaprenyl diphosphate => PPi + H+ + Farnesylfarnesylgeraniol | cytosol | 2.5.1.- | - | -
rxn12225_c: 2-octaprenylphenol hydroxylase | O2 + 2 2-Octaprenylphenol => 2 2-Octaprenyl-6-hydroxyphenol | cytosol | - | - | -
rxn10197_c: TECA4S | H2O + 30 UDP-glucose + 30 UDP-N-acetyl-D-galactosamine => 30 UDP + 30 H+ + 30 UMP + tcam | cytosol | - | - | -
rxn12224_c: 2-octaprenyl-6-methoxyphenol hydroxylase | O2 + 2-Octaprenyl-6-methoxyphenol => H2O + 2-Octaprenyl-6-methoxy-1,4-benzoquinone | cytosol | - | - | -
rxn00137_c: Adenosine 3',5'-bisphosphate 3'-phosphohydrolase | H2O + Adenosine 3-5-bisphosphate => Phosphate + AMP | cytosol | 3.1.3.7 | - | -
rxn13659_c: acyl-CoA dehydrogenase (isovaleryl-CoA) | NADH + H+ + Dimethylacryloyl-CoA => NAD + Isovaleryl-CoA | cytosol | 1.3.99.10 | - | -
rxn06672_c: biotin-carboxyl-carrier-protein:carbon-dioxide ligase (ADP-forming) | ATP + H2CO3 + Holo-[carboxylase] <=> ADP + Phosphate + H+ + Carboxybiotin-carboxyl-carrier protein | cytosol | 6.3.4.14 | (97478_._10_._peg_._2609 or 97478_._10_._peg_._2610 or 97478_._10_._peg_._596) and (97478_._10_._peg_._2612 or 97478_._10_._peg_._595) and 97478_._10_._peg_._2599 | -
rxn06673_c: Acetyl-CoA:carbon-dioxide ligase (ADP-forming) | Acetyl-CoA + Carboxybiotin-carboxyl-carrier protein => Malonyl-CoA + Holo-[carboxylase] | cytosol | 6.4.1.2 | 97478_._10_._peg_._2606 and 97478_._10_._peg_._2608 | -
rxn08615_c: glycogen synthase (ADPGlc) | ADPglucose + glycogen(n-1) <=> ADP + Glycogen | cytosol | 2.4.1.21 | 97478_._10_._peg_._388 | -
rxn05740_c: 1,4-alpha-glucan-branching enzyme | Phosphate + Glycogen <=> Glucose-1-phosphate + glycogen(n-1) | cytosol | - | 97478_._10_._peg_._385 or 97478_._10_._peg_._386 or 97478_._10_._peg_._387 | -
rxn08793_c: L-Lactate dehydrogenase (menaquinone) | L-Lactate + Menaquinone 8 => Pyruvate + Menaquinol 8 | cytosol | 1.1.2.3 | 97478_._10_._peg_._1828 or 97478_._10_._peg_._1935 or 97478_._10_._peg_._1936 or 97478_._10_._peg_._2084 or 97478_._10_._peg_._2393 or 97478_._10_._peg_._2569 | -
rxn00950_c: Cystathionine L-homocysteine-lyase (deaminating) | H2O + Cystathionine => NH3 + Pyruvate + Homocysteine | cytosol | 4.4.1.8 | 97478_._10_._peg_._313 | -
rxn00953_c: L-Serine hydro-lyase (adding homocysteine) | L-Serine + Homocysteine => H2O + Cystathionine | cytosol | 4.2.1.22 | - | -
rxn05267_c: 1,4-dihydroxy-2-naphthoate octaprenyltransferase | NADH + CO2 + PPi + H+ + 2dmmq7 => NAD + 1-4-Dihydroxy-2-naphthoate + all-trans-Heptaprenyl diphosphate | cytosol | - | - | -
rxn13661_c: S-adenosylmethione:2-demthylmenaquinone methyltransferase (menaquinone 7) | S-Adenosyl-homocysteine + H+ + Menaquinone 7 => S-Adenosyl-L-methionine + 2dmmq7 | cytosol | - | - | -
rxn10094_c: S-adenosylmethione:2-demethylmenaquinone methyltransferase | S-Adenosyl-L-methionine + 2-Demethylmenaquinone 8 => S-Adenosyl-homocysteine + H+ + Menaquinone 8 | cytosol | - | - | -